AGORA2 Bacillus atrophaeus UCMB 5137: Pyruvate metabolism
Organism: Bacillus atrophaeus UCMB 5137
23 reactions and 42 genes.

1. aldehyde dehydrogenase (aminoacetaldehyde, nad[c]) (AACGLYDH), EC 1.2.1.3
   Aminoacetaldehyde + H2O + NAD+ <=> Glycine + 2 H+ + NADH  (cytosol)
   Genes: D068_RS08105 or D068_RS18715 or WP_010790469.1 or WP_010787910.1 or D068_RS02210 or WP_010790279.1 or D068_RS17760

2. Acyl-CoA hydrolase (ACOAH)
   Acyl coenzyme A + H2O <=> R total + CoA + 2 H+  (cytosol)
   Genes: D068_RS04710

3. (R)-Acetoin racemase (ACTNR)
   (R)-Acetoin <=> (S)-Acetoin  (cytosol)
   Genes: D068_RS06120 or D068_RS16830 or WP_010788578.1

4. (S)-alpha-hydroxyglutarate dehydrogenase (AHGDH)
   NAD+ + (S)-2-Hydroxyglutarate <=> 2-Oxoglutarate + H+ + NADH  (cytosol)
   Genes: WP_004429705.1

5. 2-Oxogluterate synthase (AKGS), EC 1.2.4.2, 1.8.1.4, 2.3.1.61
   CO2 + NADH + Succinyl-CoA => 2-Oxoglutarate + CoA + NAD+  (cytosol)
   Genes: D068_RS08135 or D068_RS08130

6. alcohol dehydrogenase (glycerol) (ALCD19), EC 1.1.1.1
   D-Glyceraldehyde + H+ + NADH <=> Glycerol + NAD+  (cytosol)
   Genes: D068_RS07870 or WP_010787967.1 or WP_010788875.1 or D068_RS01865 or gbsB or WP_010788145.1

7. alcohol dehydrogenase (butanol) (ALCD4), EC 1.1.1.-
   butanol + NAD+ <=> Butanal + H+ + NADH  (cytosol)
   Genes: (D068_RS14475 or D068_RS14470) and unknown gene

8. Lactaldehyde Dehydrogenase (LCADi), EC 1.2.1.22
   H2O + (S)-lactaldehyde + NAD+ => 2 H+ + L-lactate + NADH  (cytosol)
   Genes: D068_RS14380 and D068_RS14380

9. S lactate acetaldehyde lyase formate forming (LACL)
   L-lactate => Acetaldehyde + Formate  (cytosol)
   Genes: D068_RS18530

10. acetaldehyde dehydrogenase (acetylating) (ACALD), EC 1.2.1.10
   Acetaldehyde + CoA + NAD+ <=> Acetyl-CoA + H+ + NADH  (cytosol)

11. Acetyl-CoA:carbon-dioxide ligase (ADP-forming) (ACCOACL), EC 6.4.1.2
   Acetyl-CoA + Carboxybiotin-carboxyl-carrier protein => Holocarboxylase (biotin covalent bound to Lys residue of apoC) + Malonyl-CoA  (cytosol)
   Genes: (D068_RS13015 or D068_RS09580) and (D068_RS13020 or D068_RS09580)

12. phosphotransacetylase (PTAr), EC 2.3.1.8
   Acetyl-CoA + phosphate <=> Acetyl phosphate + CoA  (cytosol)
   Genes: WP_010790267.1 or D068_RS17680

13. acetate kinase (ACKr), EC 2.7.2.1
   Acetate + ATP <=> Acetyl phosphate + ADP  (cytosol)
   Genes: AAHT65_RS00305 or D068_RS12945

14. acylphosphatase (2) (ACYP_2), EC 3.6.1.7
   Acetyl phosphate + H2O => Acetate + H+ + phosphate  (cytosol)
   Genes: D068_RS02085

15. L-Lactate dehydrogenase, irreversible (L_LACD)
   2 Ferricytochrome c + L-lactate => 2 Ferrocytochrome C + 2 H+ + Pyruvate  (cytosol)
   Genes: D068_RS11250 or WP_010787568.1

16. 2-aceto-2-hydroxybutanoate synthase (ACHBS), EC 2.2.1.6
   2-Oxobutanoate + H+ + Pyruvate => (S)-2-Aceto-2-hydroxybutanoate + CO2  (cytosol)
   Genes: WP_035175311.1

17. pyruvate oxidase (POX), EC 1.2.2.2
   H2O + Pyruvate + Ubiquinone-8 => Acetate + CO2 + Ubiquinol-8  (cytosol)
   Genes: D068_RS11940

18. pyruvate oxidase (PYROX), EC 1.2.3.3
   H+ + O2 + phosphate + Pyruvate => Acetyl phosphate + CO2 + Hydrogen peroxide  (cytosol)
   Genes: AAHT65_RS09370

19. L-Lactate dehydrogenase (ubiquinone) (L_LACD2), EC 1.1.2.3
   L-lactate + Ubiquinone-8 => Pyruvate + Ubiquinol-8  (cytosol)
   Genes: WP_010787568.1 or D068_RS11250

20. L-Lactate dehydrogenase (menaquinone) (L_LACD3), EC 1.1.2.3
   L-lactate + Menaquinone 8 => Menaquinol 8 + Pyruvate  (cytosol)
   Genes: WP_010787568.1 or D068_RS11250

21. Malic Enzyme (NADP) (ME2), EC 1.1.1.40
   L-malate + NADP+ => CO2 + NADPH + Pyruvate  (cytosol)
   Genes: WP_010789474.1 or D068_RS13010

22. Methylglyoxal Synthase (MGSA), EC 4.2.3.3
   Dihydroxyacetone phosphate => methylglyoxal + phosphate  (cytosol)
   Genes: mgsA or D068_RS08820

23. Lactoylglutathione Lyase (LGTHL), EC 4.4.1.5
   Reduced glutathione + methylglyoxal => (R)-S-lactoylglutathionate(1-)  (cytosol)
   Genes: WP_010789428.1